One subsystem of output (mishakula-group/BioEMMA_article), a genome-scale metabolic model of an organism or community that the file does not name: 3 reactions and 2 genes.

- H2O + NAD + AIR => 4 H+ + NADH + 2 Formate + 4-Amino-5-phosphomethyl-2-methylpyrimidine in the cytosol. 4-amino-2-methyl-5-phosphomethylpyrimidine synthetase (EC 4.1.99.17), encoded by BJKHBEAE_04065.
- H+ + ATP + 4-Amino-5-phosphomethyl-2-methylpyrimidine <=> ADP + 4-Amino-2-methyl-5-diphosphomethylpyrimidine in the cytosol. ATP:4-amino-2-methyl-5-phosphomethylpyrimidine phosphotransferase (EC 2.7.4.7), encoded by BJKHBEAE_02576.
- S-Adenosyl-L-methionine + AIR => 2 H+ + L-Methionine + Formate + 4-Amino-5-phosphomethyl-2-methylpyrimidine + 5'-Deoxyadenosine + CO in the cytosol. thiC (gene name) (EC 4.1.99.17), encoded by BJKHBEAE_04065.

Genes: BJKHBEAE_02576, BJKHBEAE_04065

Subsystem: 4-amino-2-methyl-5-diphosphomethylpyrimidine biosynthesis